Biosynthesis of cofactors - Streptococcus dysgalactiae subsp. equisimilis ATCC 12394
KEGG pathway sdg01240
Organism: Streptococcus dysgalactiae subsp. equisimilis ATCC 12394 (Prokaryotes > Bacteria > Bacilli > Streptococcus)
Derived from the reference map by orthology, which does not show that the pathway is active here.
Class: Pathway map

[Pyrimidine ribonucleotide biosynthesis, UMP => UDP/UTP,CDP/CTP (module M00052, complete in this genome)]
1) UMP <=> UDP. ATP + UMP <=> ADP + UDP (R00158, EC 2.7.4.22). Catalysed by uridylate kinase: pyrH (SDE12394_02430).
2) UDP <=> UTP. ATP + UDP <=> ADP + UTP (R00156, EC 2.7.4.6). Catalysed by nucleoside-diphosphate kinase: ndk (SDE12394_06415).
3) UTP => CTP. ATP + UTP + Ammonia <=> ADP + Orthophosphate + CTP (R00571, EC 6.3.4.2). Catalysed by CTP synthase: pyrG (SDE12394_01540). Alternatively: ATP + UTP + L-Glutamine + H2O <=> ADP + Orthophosphate + CTP + L-Glutamate (R00573, EC 6.3.4.2). Catalysed by CTP synthase: pyrG.
4) CTP <=> CDP. ATP + CDP <=> ADP + CTP (R00570, EC 2.7.4.6). Catalysed by nucleoside-diphosphate kinase: ndk.

[Coenzyme A biosynthesis, pantothenate => CoA (module M00120, complete in this genome)]
1) Pantothenate => D-4'-Phosphopantothenate. ATP + Pantothenate <=> ADP + D-4'-Phosphopantothenate (R03018, EC 2.7.1.33). Catalysed by type I pantothenate kinase: SDE12394_05880.
2) D-4'-Phosphopantothenate => (R)-4'-Phosphopantothenoyl-L-cysteine. CTP + D-4'-Phosphopantothenate + L-Cysteine <=> CMP + Diphosphate + (R)-4'-Phosphopantothenoyl-L-cysteine (R04231, EC 6.3.2.5). Catalysed by phosphopantothenate---cysteine ligase (CTP): SDE12394_05820.
3) (R)-4'-Phosphopantothenoyl-L-cysteine => Pantetheine 4'-phosphate. (R)-4'-Phosphopantothenoyl-L-cysteine <=> Pantetheine 4'-phosphate + CO2 (R03269, EC 4.1.1.36). Catalysed by phosphopantothenoylcysteine decarboxylase: SDE12394_05825.
4) Pantetheine 4'-phosphate => Dephospho-CoA. ATP + Pantetheine 4'-phosphate <=> Diphosphate + Dephospho-CoA (R03035, EC 2.7.7.3). Catalysed by pantetheine-phosphate adenylyltransferase: coaD (SDE12394_07995).
5) Dephospho-CoA => CoA. ATP + Dephospho-CoA <=> ADP + CoA (R00130, EC 2.7.1.24). Catalysed by dephospho-CoA kinase: coaE (SDE12394_02665).

[Adenine ribonucleotide biosynthesis, IMP => ADP,ATP (module M00049, complete in this genome)]
1) IMP => N6-(1,2-Dicarboxyethyl)-AMP. GTP + IMP + L-Aspartate <=> GDP + Orthophosphate + N6-(1,2-Dicarboxyethyl)-AMP (R01135, EC 6.3.4.4). Catalysed by adenylosuccinate synthase: SDE12394_00670.
2) N6-(1,2-Dicarboxyethyl)-AMP => AMP. N6-(1,2-Dicarboxyethyl)-AMP <=> Fumarate + AMP (R01083, EC 4.3.2.2). Catalysed by adenylosuccinate lyase: SDE12394_00185.
3) AMP => ADP. ATP + AMP <=> 2 ADP (R00127, EC 2.7.4.3). Catalysed by adenylate kinase: SDE12394_00375.
4) ADP => ATP. ATP + NDP <=> ADP + Nucleoside triphosphate (R00331, EC 2.7.4.6). Catalysed by nucleoside-diphosphate kinase: ndk.

[C1-unit interconversion, prokaryotes (module M00140, complete in this genome)]
1) Tetrahydrofolate => 5,10-Methylenetetrahydrofolate. 5,10-Methylenetetrahydrofolate + Glycine + H2O <=> Tetrahydrofolate + L-Serine (R00945, EC 2.1.2.1). Catalysed by glycine hydroxymethyltransferase: glyA (SDE12394_05095).
2) 5,10-Methylenetetrahydrofolate <=> 5,10-Methenyltetrahydrofolate. 5,10-Methylenetetrahydrofolate + NADP+ <=> 5,10-Methenyltetrahydrofolate + NADPH (R01220, EC 1.5.1.5). Catalysed by methylenetetrahydrofolate dehydrogenase (NADP+) / methenyltetrahydrofolate cyclohydrolase: SDE12394_07755.
3) 5,10-Methenyltetrahydrofolate <=> 10-Formyltetrahydrofolate. 5,10-Methenyltetrahydrofolate + H2O <=> 10-Formyltetrahydrofolate + H+ (R01655, EC 3.5.4.9). Catalysed by methylenetetrahydrofolate dehydrogenase (NADP+) / methenyltetrahydrofolate cyclohydrolase: SDE12394_07755; methenyltetrahydrofolate cyclohydrolase: SDE12394_10385.
4) 10-Formyltetrahydrofolate => Tetrahydrofolate. Tetrahydrofolate + Formate + ATP <=> ADP + Orthophosphate + 10-Formyltetrahydrofolate (R00943, EC 6.3.4.3). Catalysed by formate--tetrahydrofolate ligase: SDE12394_05780, SDE12394_10390.

[De novo pyrimidine biosynthesis, glutamine (+ PRPP) => UMP (module M00051, partly present)]
1) L-Glutamine => Carbamoyl phosphate. 2 ATP + L-Glutamine + HCO3- + H2O <=> 2 ADP + Orthophosphate + L-Glutamate + Carbamoyl phosphate (R00575, EC 6.3.5.5). Catalysed by carbamoyl-phosphate synthase large subunit: carB (SDE12394_04285); carbamoyl-phosphate synthase small subunit: SDE12394_04280.
2) Carbamoyl phosphate => N-Carbamoyl-L-aspartate. Carbamoyl phosphate + L-Aspartate <=> Orthophosphate + N-Carbamoyl-L-aspartate (R01397, EC 2.1.3.2). Catalysed by aspartate carbamoyltransferase catalytic subunit: pyrB (SDE12394_04275).
3) N-Carbamoyl-L-aspartate => (S)-Dihydroorotate. (S)-Dihydroorotate + H2O <=> N-Carbamoyl-L-aspartate (R01993, EC 3.5.2.3). Catalysed by dihydroorotase: pyrC (SDE12394_06165).
4) (S)-Dihydroorotate => Orotate. (S)-Dihydroorotate + Fumarate <=> Orotate + Succinate (R01867, EC 1.3.98.1). Catalysed by dihydroorotate dehydrogenase (fumarate): SDE12394_07655.
5) Orotate + 5-Phospho-alpha-D-ribose 1-diphosphate => Orotidine 5'-phosphate. Orotidine 5'-phosphate + Diphosphate <=> Orotate + 5-Phospho-alpha-D-ribose 1-diphosphate (R01870, EC 2.4.2.10). Catalysed by orotate phosphoribosyltransferase: pyrE (SDE12394_06205).
6) Orotidine 5'-phosphate => UMP. Orotidine 5'-phosphate <=> UMP + CO2 (R00965, EC 4.1.1.23). Catalysed by orotidine-5'-phosphate decarboxylase: SDE12394_06210.

[Pimeloyl-ACP biosynthesis, BioC-BioH pathway, malonyl-ACP => pimeloyl-ACP (module M00572, partly present)]
1) Malonyl-[acyl-carrier protein] => Malonyl-[acp] methyl ester. Reaction R09543. No gene is listed for this step.
2) Malonyl-[acp] methyl ester => 3-Ketoglutaryl-[acp] methyl ester. Malonyl-[acp] methyl ester + Malonyl-[acyl-carrier protein] <=> 3-Ketoglutaryl-[acp] methyl ester + CO2 + Acyl-carrier protein (R10115, EC 2.3.1.179). Catalysed by 3-oxoacyl-[acyl-carrier-protein] synthase II: SDE12394_08980.
3) 3-Ketoglutaryl-[acp] methyl ester => 3-Hydroxyglutaryl-[acp] methyl ester. 3-Ketoglutaryl-[acp] methyl ester + NADPH + H+ <=> 3-Hydroxyglutaryl-[acp] methyl ester + NADP+ (R10116, EC 1.1.1.100). Catalysed by 3-oxoacyl-[acyl-carrier protein] reductase: fabG (SDE12394_02325), fabG (SDE12394_08985).
4) 3-Hydroxyglutaryl-[acp] methyl ester => Enoylglutaryl-[acp] methyl ester. 3-Hydroxyglutaryl-[acp] methyl ester <=> Enoylglutaryl-[acp] methyl ester + H2O (R10117, EC 4.2.1.59). Catalysed by 3-hydroxyacyl-[acyl-carrier-protein] dehydratase: fabZ (SDE12394_08970).
5) Enoylglutaryl-[acp] methyl ester => Glutaryl-[acp] methyl ester. Reaction R10118. No gene is listed for this step.
6) Glutaryl-[acp] methyl ester => 3-Ketopimeloyl-[acp] methyl ester. Glutaryl-[acp] methyl ester + Malonyl-[acyl-carrier protein] <=> 3-Ketopimeloyl-[acp] methyl ester + CO2 + Acyl-carrier protein (R10119, EC 2.3.1.179). Catalysed by 3-oxoacyl-[acyl-carrier-protein] synthase II: SDE12394_08980.
7) 3-Ketopimeloyl-[acp] methyl ester => 3-Hydroxypimeloyl-[acp] methyl ester. 3-Ketopimeloyl-[acp] methyl ester + NADPH + H+ <=> 3-Hydroxypimeloyl-[acp] methyl ester + NADP+ (R10120, EC 1.1.1.100). Catalysed by 3-oxoacyl-[acyl-carrier protein] reductase: fabG.
8) 3-Hydroxypimeloyl-[acp] methyl ester => Enoylpimeloyl-[acp] methyl ester. 3-Hydroxypimeloyl-[acp] methyl ester <=> Enoylpimeloyl-[acp] methyl ester + H2O (R10121, EC 4.2.1.59). Catalysed by 3-hydroxyacyl-[acyl-carrier-protein] dehydratase: fabZ.
9) Enoylpimeloyl-[acp] methyl ester => Pimeloyl-[acyl-carrier protein] methyl ester. Reaction R10122. No gene is listed for this step.
10) Pimeloyl-[acyl-carrier protein] methyl ester => Pimeloyl-[acyl-carrier protein]. Reaction R09725. No gene is listed for this step.

[Further reactions]
* L-Glutamate => L-Glutamyl-tRNA(Glu). tRNA(Glu) + L-Glutamate + ATP <=> L-Glutamyl-tRNA(Glu) + Diphosphate + AMP (R05578, EC 6.1.1.24). Catalysed by nondiscriminating glutamyl-tRNA synthetase: gltX (SDE12394_09790).
* 5-Amino-6-(5'-phospho-D-ribitylamino)uracil => 5-Amino-6-(1-D-ribitylamino)uracil. 5-Amino-6-(5'-phospho-D-ribitylamino)uracil + H2O <=> 5-Amino-6-(1-D-ribitylamino)uracil + Orthophosphate (R07280, EC 3.1.3.104). Catalysed by 5-amino-6-(5-phospho-D-ribitylamino)uracil phosphatase: SDE12394_08920.
* Riboflavin => FMN. ATP + Riboflavin <=> ADP + FMN (R00549, EC 2.7.1.26). Catalysed by riboflavin kinase / FMN adenylyltransferase: SDE12394_05955.
* FMN => FAD. ATP + FMN <=> Diphosphate + FAD (R00161, EC 2.7.7.2). Catalysed by riboflavin kinase / FMN adenylyltransferase: SDE12394_05955.
* Adenylyl-[sulfur-carrier protein] => Thiocarboxy-[sulfur-carrier protein]. [Enzyme]-S-sulfanylcysteine + Adenylyl-[sulfur-carrier protein] + Reduced acceptor <=> AMP + Thiocarboxy-[sulfur-carrier protein] + [Enzyme]-cysteine + Acceptor (R07461, EC 2.8.1.4). Catalysed by tRNA uracil 4-sulfurtransferase: SDE12394_04215.
* 1,4-Dihydroxy-2-naphthoate + all-trans-Polyprenyl diphosphate => Demethylmenaquinol. all-trans-Polyprenyl diphosphate + 1,4-Dihydroxy-2-naphthoate <=> Demethylmenaquinol + Diphosphate + CO2 (R10757, EC 2.5.1.74). Catalysed by 1,4-dihydroxy-2-naphthoate polyprenyltransferase: SDE12394_00425, SDE12394_05420.
* Nicotinate D-ribonucleotide => Deamino-NAD+. ATP + Nicotinate D-ribonucleotide <=> Diphosphate + Deamino-NAD+ (R03005, EC 2.7.7.18). Catalysed by nicotinate-nucleotide adenylyltransferase: nadD (SDE12394_01735).
* Deamino-NAD+ => NAD+. ATP + Deamino-NAD+ + Ammonia <=> AMP + Diphosphate + NAD+ (R00189, EC 6.3.1.5). Catalysed by NAD+ synthase: nadE (SDE12394_08575).
* D-Fructose 6-phosphate => D-Mannose 6-phosphate. D-Mannose 6-phosphate <=> D-Fructose 6-phosphate (R00772, EC 5.3.1.8). Catalysed by mannose-6-phosphate isomerase: SDE12394_09255.
* 7,8-Dihydroneopterin => 6-(Hydroxymethyl)-7,8-dihydropterin. 7,8-Dihydroneopterin <=> Glycolaldehyde + 6-(Hydroxymethyl)-7,8-dihydropterin (R03504, EC 4.1.2.25). Catalysed by 7,8-dihydroneopterin aldolase/epimerase/oxygenase: SDE12394_04880.
* 6-(Hydroxymethyl)-7,8-dihydropterin => Dihydropteroate. 6-(Hydroxymethyl)-7,8-dihydropterin + 4-Aminobenzoate <=> Dihydropteroate + H2O (R03066, EC 2.5.1.15). Catalysed by dihydropteroate synthase: SDE12394_04875.
* 6-Hydroxymethyl-7,8-dihydropterin diphosphate => Dihydropteroate. 6-Hydroxymethyl-7,8-dihydropterin diphosphate + 4-Aminobenzoate <=> Diphosphate + Dihydropteroate (R03067, EC 2.5.1.15). Catalysed by dihydropteroate synthase: SDE12394_04875.
* Dihydropteroate => Dihydrofolate. ATP + Dihydropteroate + L-Glutamate <=> ADP + Orthophosphate + Dihydrofolate (R02237, EC 6.3.2.12, 6.3.2.17). Catalysed by dihydrofolate synthase / folylpolyglutamate synthase: SDE12394_04200, SDE12394_04865.
* Dihydrofolate <=> Tetrahydrofolate. Tetrahydrofolate + NAD+ <=> Dihydrofolate + NADH + H+ (R00936, EC 1.5.1.3). Catalysed by dihydrofolate reductase: SDE12394_04525.
* Dihydrofolate <=> Tetrahydrofolate. Tetrahydrofolate + NADP+ <=> Dihydrofolate + NADPH + H+ (R00939, EC 1.5.1.3). Catalysed by dihydrofolate reductase: SDE12394_04525.
* D-Glucose 1-phosphate => UDP-glucose. UTP + D-Glucose 1-phosphate <=> Diphosphate + UDP-glucose (R00289, EC 2.7.7.9). Catalysed by UTP--glucose-1-phosphate uridylyltransferase: SDE12394_09855.
* beta-D-Glucuronoside => D-Glucuronate. H2O + beta-D-Glucuronoside <=> D-Glucuronate + Alcohol (R01478, EC 3.2.1.31). Catalysed by beta-glucuronidase: SDE12394_07325.
* 2-Oxo-3-hydroxy-4-phosphobutanoate <=> O-Phospho-4-hydroxy-L-threonine. O-Phospho-4-hydroxy-L-threonine + 2-Oxoglutarate <=> 2-Oxo-3-hydroxy-4-phosphobutanoate + L-Glutamate (R05085, EC 2.6.1.52). Catalysed by phosphoserine aminotransferase: SDE12394_02200.
* 2-Dehydropantoate => (R)-Pantoate. (R)-Pantoate + NADP+ <=> 2-Dehydropantoate + NADPH + H+ (R02472, EC 1.1.1.169). Catalysed by 2-dehydropantoate 2-reductase: SDE12394_04355.
* Thiamine => Thiamin diphosphate. ATP + Thiamine <=> AMP + Thiamin diphosphate (R00619, EC 2.7.6.2). Catalysed by thiamine pyrophosphokinase: SDE12394_09665.
* Dethiobiotin => Biotin. Dethiobiotin + Sulfur donor + 2 S-Adenosyl-L-methionine + 2 e- + 2 H+ <=> Biotin + 2 L-Methionine + 2 5'-Deoxyadenosine (R01078, EC 2.8.1.6). Catalysed by biotin synthase: SDE12394_01795.
* L-Valine <=> 3-Methyl-2-oxobutanoic acid. L-Valine + 2-Oxoglutarate <=> 3-Methyl-2-oxobutanoic acid + L-Glutamate (R01214, EC 2.6.1.42). Catalysed by branched-chain amino acid aminotransferase: SDE12394_06140.
* Dihydrolipoylprotein => Enzyme N6-(dihydrolipoyl)lysine. Dihydrolipoylprotein + Lipoyl-carrier protein E2 <=> Glycine cleavage system H + Enzyme N6-(dihydrolipoyl)lysine (R12432, EC 2.3.1.204). Catalysed by lipoyl-[GcvH]:protein N-lipoyltransferase: SDE12394_05815.
* Chorismate => 4-Amino-4-deoxychorismate. Chorismate + L-Glutamine <=> 4-Amino-4-deoxychorismate + L-Glutamate (R01716, EC 2.6.1.85). Catalysed by para-aminobenzoate synthetase / 4-amino-4-deoxychorismate lyase: SDE12394_00925.
* 4-Amino-4-deoxychorismate => 4-Aminobenzoate. 4-Amino-4-deoxychorismate <=> 4-Aminobenzoate + Pyruvate (R05553, EC 4.1.3.38). Catalysed by para-aminobenzoate synthetase / 4-amino-4-deoxychorismate lyase: SDE12394_00925.
* Phylloquinone => Phylloquinol. Phylloquinone + NADH + H+ <=> Phylloquinol + NAD+ (R03816, EC 1.6.5.2). Catalysed by NAD(P)H dehydrogenase (quinone): SDE12394_07955.
* GTP => 7,8-Dihydroneopterin 3'-triphosphate. GTP + H2O <=> 7,8-Dihydroneopterin 3'-triphosphate + Formate (R00424, EC 3.5.4.16). Catalysed by GTP cyclohydrolase IA: folE (SDE12394_04870).
* Menaquinone => Menaquinol. Menaquinone + H+ + NADH <=> Menaquinol + NAD+ (R02964, EC 1.6.5.2). Catalysed by NAD(P)H dehydrogenase (quinone): SDE12394_07955.
* NAD+ => NADP+. ATP + NAD+ <=> ADP + NADP+ (R00104, EC 2.7.1.23). Catalysed by NAD+ kinase: ppnK (SDE12394_05005).
* Dihydrofolate <=> Folate. Dihydrofolate + NAD+ <=> Folate + NADH + H+ (R02235, EC 1.5.1.3). Catalysed by dihydrofolate reductase: SDE12394_04525.
* Folate => Tetrahydrofolate. Tetrahydrofolate + 2 NAD+ <=> Folate + 2 NADH + 2 H+ (R00937, EC 1.5.1.3). Catalysed by dihydrofolate reductase: SDE12394_04525.
* Tetrahydrofolate <=> THF-L-glutamate. ATP + Tetrahydrofolate + L-Glutamate <=> ADP + Orthophosphate + THF-L-glutamate (R00942, EC 6.3.2.17). Catalysed by dihydrofolate synthase / folylpolyglutamate synthase: SDE12394_04200, SDE12394_04865.
* Folate => Tetrahydrofolate. Tetrahydrofolate + 2 NADP+ <=> Folate + 2 NADPH + 2 H+ (R00940, EC 1.5.1.3). Catalysed by dihydrofolate reductase: SDE12394_04525.
* Dihydrofolate <=> Folate. Dihydrofolate + NADP+ <=> Folate + NADPH + H+ (R02236, EC 1.5.1.3). Catalysed by dihydrofolate reductase: SDE12394_04525.
* Enzyme N6-(dihydrolipoyl)lysine <=> Enzyme N6-(lipoyl)lysine. Enzyme N6-(dihydrolipoyl)lysine + NAD+ <=> Enzyme N6-(lipoyl)lysine + NADH + H+ (R07618, EC 1.8.1.4). Catalysed by dihydrolipoyl dehydrogenase: SDE12394_06520.
* Pyridoxal <=> Pyridoxal phosphate. ATP + Pyridoxal <=> ADP + Pyridoxal phosphate (R00174, EC 2.7.1.35). Catalysed by pyridoxine kinase: SDE12394_01500, SDE12394_05725.
* L-Methionine => S-Adenosyl-L-methionine. Orthophosphate + Diphosphate + S-Adenosyl-L-methionine <=> ATP + L-Methionine + H2O (R00177, EC 2.5.1.6). Catalysed by S-adenosylmethionine synthetase: SDE12394_07345.
* Nicotinate => Nicotinate D-ribonucleotide. Nicotinate D-ribonucleotide + Diphosphate + ADP + Orthophosphate <=> Nicotinate + 5-Phospho-alpha-D-ribose 1-diphosphate + ATP + H2O + H+ (R01724, EC 6.3.4.21). Catalysed by nicotinate phosphoribosyltransferase: SDE12394_08580.
* Pyridoxine <=> Pyridoxine phosphate. ATP + Pyridoxine <=> ADP + Pyridoxine phosphate (R01909, EC 2.7.1.35). Catalysed by pyridoxine kinase: SDE12394_01500, SDE12394_05725.
* L-Cysteine => [Enzyme]-S-sulfanylcysteine. [Enzyme]-cysteine + L-Cysteine <=> [Enzyme]-S-sulfanylcysteine + L-Alanine (R07460, EC 2.8.1.7). Catalysed by cysteine desulfurase: SDE12394_04210, SDE12394_04980.
* Octanoic acid => [Lipoyl-carrier protein E2]-N6-octanoyl-L-lysine. ATP + Octanoic acid + Lipoyl-carrier protein E2 <=> [Lipoyl-carrier protein E2]-N6-octanoyl-L-lysine + AMP + Diphosphate (R12429, EC 6.3.1.20). Catalysed by lipoate---protein ligase: SDE12394_05790, SDE12394_06505.
* 7,8-Dihydrobiopterin => Tetrahydrobiopterin. Tetrahydrobiopterin + NADP+ <=> 7,8-Dihydrobiopterin + NADPH + H+ (R11765, EC 1.5.1.3). Catalysed by dihydrofolate reductase: SDE12394_04525.
* THF-polyglutamate <=> THF-polyglutamate. ATP + THF-polyglutamate(n) + L-Glutamate <=> ADP + Orthophosphate + THF-polyglutamate(n+1) (R04241, EC 6.3.2.17). Catalysed by dihydrofolate synthase / folylpolyglutamate synthase: SDE12394_04200, SDE12394_04865.

[Other genes on the map]
* SDE12394_04885: 2-amino-4-hydroxy-6-hydroxymethyldihydropteridine pyrophosphokinase [K00950; EC 2.7.6.3]

[Modules complete in this genome]
* Adenine ribonucleotide biosynthesis, IMP => ADP,ATP (M00049)
* Pyrimidine ribonucleotide biosynthesis, UMP => UDP/UTP,CDP/CTP (M00052)
* C1-unit interconversion, prokaryotes (M00140)
* Coenzyme A biosynthesis, pantothenate => CoA (M00120)
